One subsystem of YL58 (AGStecher/OMM12-Resource), a genome-scale metabolic model of Blautia producta: 5 reactions and 4 genes.

reaction | equation | compartment | EC | gene rule | PMID
alpha,alpha-Trehalose-6-phosphate phosphoglucohydrolase | H2O + Trehalose 6-phosphate → D-Glucose + D-glucose-6-phosphate | cytosol | 3.2.1.93 | QQQ92201_1 or QQQ94843_1 or QQQ95342_1 | -
ATP:D-glucose 6-phosphotransferase | D-Glucose + ATP → H+ + ADP + D-glucose-6-phosphate | cytosol | 2.7.1.1, 2.7.1.2 | QQQ91997_1 | -
R06113 | H2O + Trehalose 6-phosphate → beta-D-Glucose + beta-D-Glucose 6-phosphate | cytosol | 3.2.1.93 | QQQ92201_1 or QQQ94843_1 or QQQ95342_1 | -
ATP:beta-D-glucose 6-phosphotransferase | beta-D-Glucose + ATP → H+ + ADP + beta-D-Glucose 6-phosphate | cytosol | 2.7.1.1, 2.7.1.2 | QQQ91997_1 | -
ATP:alpha-D-glucose 6-phosphotransferase | ATP + ALPHA-D-GLUCOSE → H+ + ADP + 6-O-phosphonato-alpha-D-glucopyranose | cytosol | 2.7.1.1, 2.7.1.2 | QQQ91997_1 | -

Genes: QQQ91997_1, QQQ92201_1, QQQ94843_1, QQQ95342_1

Subsystem: trehalose degradation I (low osmolarity)